One subsystem of Gut microbiome atlas model msp_1523, a genome-scale metabolic model of Desulfovibrio sp. Dsv1 (metagenomic species pangenome msp_1523): 5 reactions.
The model file names no subsystems; reactions are grouped by the subsystem or pathway that their identifiers have in BiGG, VMH, KEGG or MetaCyc, so a group may be only a fragment of its pathway.

1. rxn07352, EC 2.1.1.-
   S-Adenosyl-L-methionine + 3,4-Dehydrorhodopin => S-Adenosyl-homocysteine + H+ + Anhydrorhodovibrin  (cytosol)

2. rxn07355, EC 2.1.1.-
   S-Adenosyl-L-methionine + Hydroxyspirilloxanthin => S-Adenosyl-homocysteine + H+ + Spirilloxanthin  (cytosol)

3. rxn07358, EC 2.1.1.-
   S-Adenosyl-L-methionine + Rhodopin => S-Adenosyl-homocysteine + H+ + 3,4-Dihydroanhydrorhodovibrin  (cytosol)

4. rxn07360, EC 2.1.1.-
   S-Adenosyl-L-methionine + 3',4'-Dihydrorhodovibrin => S-Adenosyl-homocysteine + H+ + 3,4,3',4'-Tetrahydrospirilloxanthin  (cytosol)

5. rxn07366, EC 2.1.1.-
   S-Adenosyl-L-methionine + Demethylspheroidene => S-Adenosyl-homocysteine + H+ + Spheroidene  (cytosol)

Subsystem: Carotenoid biosynthesis